Lactobacillus_SEED_model (itsamit/BovineGut): Drug metabolism - cytochrome P450
Organism: an organism or community that the file does not name
3 reactions and 3 genes.
The model file names no subsystems; reactions are grouped by the subsystem or pathway that their identifiers have in BiGG, VMH, KEGG or MetaCyc, so a group may be only a fragment of its pathway.

reaction | equation | compartment | EC | gene rule | PMID
4-hydroxy-5-phenyltetrahydro-1,3-oxazin-2-one:NAD+ oxidoreductase | NAD + 4-Hydroxy-5-phenyltetrahydro-1,3-oxazin-2-one ⇌ NADH + H+ + 5-Phenyl-1,3-oxazinane-2,4-dione | cytosol_0 | 1.1.1.1 | fig|6666666.1104740.peg.1532 or fig|6666666.1104740.peg.1872 or fig|6666666.1104740.peg.721 | -
alcophosphamide:NAD+ oxidoreductase | NADH + H+ + Aldophosphamide ⇌ NAD + Alcophosphamide | cytosol_0 | 1.1.1.1 | fig|6666666.1104740.peg.721 or fig|6666666.1104740.peg.1872 or fig|6666666.1104740.peg.1532 | -
2-phenyl-1,3-propanediol monocarbamate:NAD+ oxidoreductase | NAD + 2-Phenyl-1,3-propanediol monocarbamate ⇌ NADH + H+ + 3-Carbamoyl-2-phenylpropionaldehyde | cytosol_0 | 1.1.1.1 | fig|6666666.1104740.peg.1532 or fig|6666666.1104740.peg.1872 or fig|6666666.1104740.peg.721 | -

Genes: fig|6666666.1104740.peg.1532, fig|6666666.1104740.peg.1872, fig|6666666.1104740.peg.721